Path2Models BMID000000140922: Nitrotoluene degradation
Organism: Thermococcus sp. (strain CGMCC 1.5172 / 4557)
1 reaction and 5 genes.
The model assigns no subsystems; reactions are grouped by the KEGG pathway of their KEGG reaction, so a group may be only a fragment of its pathway. Arrows are two-way because the pipeline did not curate directions.

reaction | equation | compartment | EC | gene rule | PMID
R08034 | 2,4-Diamino-6-nitrotoluene <-> 2,4-Diamino-6-hydroxylaminotoluene | intracellular | 1.12.7.2, 1.12.99.6, 1.2.7.1, 1.2.7.4, 1.2.99.2, 2.1.1.245 | porB or porA or porD or GQS_RS08115 or porA or GQS_RS08130 | -